Purine catabolism in Staphylococcus aureus M1062
Subsystem of AGORA2 Staphylococcus aureus M1062, a genome-scale metabolic model of Staphylococcus aureus M1062, version 2.01. It holds 10 reactions and 9 genes.

- 5-amino-1-(5-phospho-D-ribosyl)imidazole-4-carboxylate + proton => 5-amino-1-(5-phospho-D-ribosyl)imidazole + Carbon dioxide in the cytosol. 5aizc decarboxylase (EC 4.1.1.21), encoded by (WUY_RS08740 and WUY_RS08735) or WUY_RS08740 or WUY_RS08735. MetaNetX MNXR81638.
- Adenosine + Water => Adenine + D-ribose in the cytosol. adenosine hydrolase (EC 3.2.2.8), encoded by WUY_RS04975. MetaNetX MNXR68287.
- 2-deoxyadenosine + hydrogenphosphate <=> 2-Deoxy-D-ribose 1-phosphate + Adenine in the cytosol. Purine-Nucleoside Phosphorylase (Deoxyadenosine) (EC 2.4.2.1), encoded by WUY_RS04450 or WUY_RS14425. Rhea 27745; KEGG R02557; MetaNetX MNXR103344.
- Deoxyguanosine + hydrogenphosphate <=> 2-Deoxy-D-ribose 1-phosphate + Guanine in the cytosol. Purine-Nucleoside Phosphorylase (Deoxyguanosine) (EC 2.4.2.1, 2.4.2.4), encoded by WUY_RS14425 or WUY_RS04450. Rhea 27741; KEGG R01969; MetaNetX MNXR103346.
- Deoxyinosine + hydrogenphosphate <=> 2-Deoxy-D-ribose 1-phosphate + Hypoxanthine in the cytosol. Purine-Nucleoside Phosphorylase (Deoxyinosine) (EC 2.4.2.1, 2.4.2.4), encoded by WUY_RS14425 or WUY_RS04450. Rhea 27753; KEGG R02748; MetaNetX MNXR103348.
- Inosine + hydrogenphosphate <=> Hypoxanthine + alpha-D-Ribose 1-phosphate in the cytosol. Purine-Nucleoside Phosphorylase (Inosine) (EC 2.4.2.1, 2.4.2.15), encoded by WUY_RS14425 or WUY_RS04450. Rhea 27649; KEGG R01863; MetaNetX MNXR103347.
- Guanosine + hydrogenphosphate <=> Guanine + alpha-D-Ribose 1-phosphate in the cytosol. Purine-Nucleoside Phosphorylase (Guanosine) (EC 2.4.2.1, 2.4.2.15), encoded by WUY_RS14425 or WUY_RS04450. Rhea 13236; KEGG R02147; MetaNetX MNXR103345.
- Water + IMP => Inosine + hydrogenphosphate in the cytosol. 5-Nucleotidase (IMP) (EC 3.1.3.5, 3.1.3.99), encoded by WUY_RS17360. Rhea 27721; KEGG R01126; MetaNetX MNXR102030.
- 5-Phospho-alpha-D-ribose 1-diphosphate + Xanthine => Diphosphate + Xanthosine 5-phosphate in the cytosol. xanthine phosphoribosyltransferase (EC 2.4.2.22, 2.4.2.8), encoded by 1169262.3.334.peg. KEGG R02142; MetaNetX MNXR105243.
- Diphosphate + Xanthosine 5-phosphate <=> 5-Phospho-alpha-D-ribose 1-diphosphate + Xanthine in the cytosol. Xanthine phosphoribosyltransferase, reversible (EC 2.4.2.22, 2.4.2.8), encoded by WUY_RS06175 or WUY_RS05670. MetaNetX MNXR70076.